1260918.5 (emmamglass/ProbioticsAndWomensHealth): Glucosinolate biosynthesis
Organism: Mycobacterium fragae
6 reactions and 1 gene.
The model file names no subsystems; reactions are grouped by the subsystem or pathway that their identifiers have in BiGG, VMH, KEGG or MetaCyc, so a group may be only a fragment of its pathway.
Gene identifiers with a prefix, such as mnv:MNVI_31440, appear to be sequence matches in KEGG and can belong to other species.

- 2-(2'-Methylthio)ethylmalate ⇌ 3-(2'-Methylthio)ethylmalate in the cytosol. 2-(2'-methylthio)ethylmalate hydroxymutase (EC 5.4.4.-), encoded by mnv:MNVI_31440.
- 2-(7'-Methylthio)heptylmalate ⇌ 3-(7'-Methylthio)heptylmalate in the cytosol. 2-(3'-methylthio)heptylmalate hydroxymutase (EC 5.4.4.-), encoded by mnv:MNVI_31440.
- 2-(4'-Methylthio)butylmalate ⇌ 3-(4'-Methylthio)butylmalate in the cytosol. 2-(3'-methylthio)butylmalate hydroxymutase (EC 5.4.4.-), encoded by mnv:MNVI_31440.
- 2-(5'-Methylthio)pentylmalate ⇌ 3-(5'-Methylthio)pentylmalate in the cytosol. 2-(3'-methylthio)pentylmalate hydroxymutase (EC 5.4.4.-), encoded by mnv:MNVI_31440.
- 2-(6'-Methylthio)hexylmalate ⇌ 3-(6'-Methylthio)hexylmalate in the cytosol. 2-(3'-methylthio)hexylmalate hydroxymutase (EC 5.4.4.-), encoded by mnv:MNVI_31440.
- 2-(3'-Methylthio)propylmalate ⇌ 3-(3'-Methylthio)propylmalate in the cytosol. 2-(3'-methylthio)propylmalate hydroxymutase (EC 5.4.4.-), encoded by mnv:MNVI_31440.